One subsystem of AGORA2 Comamonas aquatica DA1877, a genome-scale metabolic model of Comamonas aquatica DA1877, version 2.01: 6 reactions and 8 genes.

- 5-amino-1-(5-phospho-D-ribosyl)imidazole-4-carboxylate + H+ => 5-amino-1-(5-phospho-D-ribosyl)imidazole + CO2 in the cytosol. 5aizc decarboxylase (EC 4.1.1.21), encoded by (AX13_RS02035 and AX13_RS02040) or AX13_RS02035 or AX13_RS02040. MetaNetX MNXR81638.
- Adenosine + H2O + H+ => Inosine + Ammonium in the cytosol. Adenosine Deaminase (EC 3.5.4.4), encoded by AX13_RS11220. Rhea 24411; KEGG R01560; MetaNetX MNXR95432.
- Guanine + H2O + H+ => Ammonium + Xanthine in the cytosol. Guanine Deaminase (EC 3.5.4.3), encoded by AX13_RS11235. Rhea 14668; KEGG R01676; MetaNetX MNXR100464.
- 5-Phospho-alpha-D-ribose 1-diphosphate + Xanthine => Diphosphate + Xanthosine 5-phosphate in the cytosol. xanthine phosphoribosyltransferase (EC 2.4.2.22, 2.4.2.8), encoded by AX13_RS15020. KEGG R02142; MetaNetX MNXR105243.
- H2O + NAD+ + Xanthine => H+ + NADH + Urate in the cytosol. Xanthine:NAD+ Oxidoreductase (EC 1.17.1.4), encoded by AX13_RS11175 and AX13_RS11170 and AX13_RS11175. MetaNetX MNXR5348.
- H2O + IMP => Inosine + phosphate in the cytosol. 5-Nucleotidase (IMP) (EC 3.1.3.5, 3.1.3.99), encoded by AX13_RS06290. Rhea 27721; KEGG R01126; MetaNetX MNXR102030.

Subsystem: Purine catabolism